AGORA 1.03 Campylobacter jejuni jejuni ICDCCJ07004: Fructose and mannose metabolism
Organism: Campylobacter jejuni jejuni ICDCCJ07004
4 reactions and 8 genes.

- D-Fructose 1-phosphate ⇌ Dihydroxyacetone phosphate + D-Glyceraldehyde in the cytosol. D-Fructose 1-Phosphate D-Glyceraldehyde-3-Phosphate-Lyase (EC 4.1.2.13), encoded by 6666666.58937.peg.648.
- GDP-alpha-D-mannose(2-) → GDP-4-dehydro-6-deoxy-alpha-D-mannose(2-) + H2O in the cytosol. GDP-D-Mannose Dehydratase (EC 4.2.1.47), encoded by 6666666.58937.peg.1593.
- GDP-4-dehydro-6-deoxy-alpha-D-mannose(2-) + H+ + NADPH → GDP-L-fucose(2-) + NADP+ in the cytosol. GDP-L-Fucose Synthase (EC 1.1.1.271), encoded by 6666666.58937.peg.1595 or 6666666.58937.peg.1596 or 6666666.58937.peg.1594.
- D-Mannose 1-phosphate ⇌ D-Mannose 6-phosphate in the cytosol. Phosphomannomutase (EC 5.4.2.8), encoded by 6666666.58937.peg.1569 or 6666666.58937.peg.1570 or 6666666.58937.peg.1571.

Genes: 6666666.58937.peg.648, 6666666.58937.peg.1595, 6666666.58937.peg.1596, 6666666.58937.peg.1594, 6666666.58937.peg.1593, 6666666.58937.peg.1569, 6666666.58937.peg.1570, 6666666.58937.peg.1571